One subsystem of Path2Models BMID000000140388, a genome-scale metabolic model of Bacillus amyloliquefaciens XH7: 1 reaction and 6 genes.
The model assigns no subsystems; reactions are grouped by the KEGG pathway of their KEGG reaction, so a group may be only a fragment of its pathway. Arrows are two-way because the pipeline did not curate directions.

1. Acetyl-CoA:carbon-dioxide ligase (ADP-forming), EC 6.4.1.2
   H(+) + malonyl-CoA(5-) + ADP + phosphate <-> acetyl-CoA(4-) + ATP + bicarbonate  (intracellular)
   Genes: BAXH7_01598 or BAXH7_01599 or BAXH7_02553 or BAXH7_02554 or BAXH7_02936 or BAXH7_02937

Subsystem: Aflatoxin biosynthesis